Reactions with no subsystem in Salmonella enterica subsp enterica serovar Montevideo str 366867
Subsystem of AGORA2 Salmonella enterica subsp enterica serovar Montevideo str 366867, a genome-scale metabolic model of Salmonella enterica subsp enterica serovar Montevideo str 366867, version 2.01. It holds 34 reactions and 22 genes.

- ADP [cytosol] + 4 H+ [periplasm] + phosphate [cytosol] => ATP [cytosol] + H2O [cytosol] + 3 H+ [cytosol]. ATP synthase (four protons for one ATP), periplasmatic, no gene assigned.
- 2 H+ [cytosol] + 0.5 O2 [cytosol] + Ubiquinol-8 [cytosol] => H2O [cytosol] + 2 H+ [periplasm] + Ubiquinone-8 [cytosol]. cytochrome oxidase bd (ubiquinol-8: 2 protons), periplasmatic, no gene assigned.
- Formate [cytosol] + 3 H+ [cytosol] + Ubiquinone-8 [cytosol] => CO2 [cytosol] + 2 H+ [periplasm] + Ubiquinol-8 [cytosol]. formate dehydrogenase (quinone-8: 2 protons), periplasmatic, no gene assigned.
- 2 Fe2+ + H+ + NAD+ <=> 2 Fe3+ + NADH in the cytosol. Fe2 NAD oxidoreductase, encoded by SEEM867_RS13045.
- 0.0079397 10-Formyltetrahydrofolate + 0.0079397 2-Demethylmenaquinone 8 + 0.0079397 5-Methyltetrahydrofolate + 0.0079397 acyl carrier protein + 0.0018061 Peptidoglycan polymer (n subunits) + 0.0079397 Adenosylcobalamin + 0.26756 L-alanine + 0.0079397 S-Adenosyl-L-methionine + 0.1934 L-arginine + 0.14833 L-asparagine + 0.14833 L-aspartate + 41.2914 ATP + 0.0079397 calcium(2+) + 0.0079397 Chloride + 0.0085871 cardiolipin (tetraoctadecanoyl, n-C18:0) + 0.0085871 cardiolipin (14-methyl-hexadecanoyl, anteiso-C17) + 0.0085871 cardiolipin (15-methyl-hexadecanoyl, iso-C17) + 0.0079397 CoA + 0.0079397 Co2+ + 0.025039 core oligosaccharide lipid A + 0.026124 CTP + 0.0079397 Cu2+ + 0.056954 L-cysteine + 0.012845 dATP + 0.014028 dCTP + 0.014028 dGTP + DNA replication + 0.012845 dTTP + 0.0079397 FAD + 0.0079397 Fe2+ + 0.0079397 Fe3+ + 0.261 L-glutamine + 0.261 L-glutamate + 0.40933 Glycine + 0.0079397 Reduced glutathione + 0.042403 GTP + 41.257 H+ + 0.081948 L-histidine + 0.27043 L-isoleucine + 0.0079397 potassium + 0.02504 KDO(2)-lipid IV(A) with laurate + 0.34746 L-leucine + 0.3237 L-lysine + 0.1135 L-methionine + 0.0079397 magnesium + 0.0079397 Mn2+ + 0.0079397 Menaquinone 8 + 0.0079397 NAD+ + 0.0079397 NADP+ + 0.0085871 phosphatidylethanolamine (dioctadecanoyl, n-C18:0) + 0.0085871 Phosphatidylethanolamine (14-methyl-hexadecanoyl, anteiso-C17) + 0.0085871 Phosphatidylethanolamine (15-methyl-hexadecanoyl, iso-C17) + 0.0085871 Phosphatidylglycerol (dioctadecanoyl, n-C18:0) + 0.0085871 Phosphatidylglycerol (14-methyl-hexadecanoyl, anteiso-C17) + 0.0085871 Phosphatidylglycerol (15-methyl-hexadecanoyl, iso-C17) + 0.17619 L-phenylalanine + 0.0079397 Protoheme + 0.16103 L-proline + Protein biosynthesis + 0.0079397 Putrescine + 0.0079397 Pyridoxal 5-phosphate + 0.0079397 Ubiquinone-8 + 0.0079397 Riboflavin + RNA transcription + 0.21675 L-serine + 0.0079397 Siroheme + 0.0079397 sulfate + 0.0079397 Spermidine + 0.0079397 5,6,7,8-Tetrahydrofolate + 0.0079397 Thiamine diphosphate + 0.18684 L-threonine + 0.054496 L-tryptophan + 0.11104 L-tyrosine + 0.0018061 Undecaprenyl diphosphate + 0.028225 UTP + 0.30772 L-valine + 0.0079397 Zinc => 0.0072242 Peptidoglycan polymer (n-1 subunits) + 41.257 ADP + 0.0079397 apoprotein + Produced biomass + 0.0079397 Cobinamide + 0.0079397 5,6-Dimethylbenzimidazole + 45.354 H2O + 41.2491 phosphate + 0.18489 Diphosphate in the cytosol. bio1, no gene assigned.
- H+ + NADH + Riboflavin => NAD+ + Reduced riboflavin in the cytosol. flavin reductase (NAD) (EC 1.5.1.36, 1.5.1.41), encoded by SEEM867_RS02320.
- Reduced ferredoxin + NADP+ => Oxidized ferredoxin + H+ + NADPH in the cytosol. frdo (EC 1.18.1.2), encoded by SEEM867_RS17495 or WP_000796304.1.
- Hydrogen [cytosol] + 2 H+ [cytosol] + Ubiquinone-8 [cytosol] => 2 H+ [periplasm] + Ubiquinol-8 [cytosol]. hydrogenase (ubiquinone-8: 2 protons), periplasmatic, no gene assigned.
- H+ + NADH + Ubiquinone-8 => NAD+ + Ubiquinol-8 in the cytosol. NADH dehydrogenase (ubiquinone-8 ) (EC 1.6.5.3), encoded by WP_000211053.1 or SEEM867_RS11560.
- 4.5 H+ [cytosol] + NADH [cytosol] + Ubiquinone-8 [cytosol] => 3.5 H+ [periplasm] + NAD+ [cytosol] + Ubiquinol-8 [cytosol]. NADH dehydrogenase (ubiquinone-8 & 3.5 protons), periplasmatic, no gene assigned.
- 2 H+ [cytosol] + Nitrate [cytosol] + Ubiquinol-8 [cytosol] => H2O [cytosol] + 2 H+ [periplasm] + Nitrite [cytosol] + Ubiquinone-8 [cytosol]. Nitrate reductase (Ubiquinol-8), periplasmatic, no gene assigned.
- 5 H+ + 3 NADH + Nitrite => 2 H2O + 3 NAD+ + Ammonium in the cytosol. nitrite Reductase (NADH) (EC 1.7.1.15), encoded by 858314.3.818_50.peg.
- 5 H+ + 3 NADPH + Nitrite => 2 H2O + 3 NADP+ + Ammonium in the cytosol. Nitrite reductase (NADP) (EC 1.7.1.4), encoded by 858314.3.818_50.peg.
- 6 Ferricytochrome c + 2 H2O + Ammonium <=> 6 Ferrocytochrome C + 8 H+ + Nitrite in the cytosol. Cytochrome c nitrite reductase (EC 1.7.2.2), encoded by SEEM867_RS14365.
- Nitrate [periplasm] + Ubiquinol-8 [cytosol] => H2O [periplasm] + Nitrite [periplasm] + Ubiquinone-8 [cytosol]. Respiratory nitrate reductase, periplasmic (Ubiquinol), periplasmatic, no gene assigned.
- 2 H+ [periplasm] + 3 Menaquinol 8 [cytosol] + Nitrite [periplasm] => 2 H2O [periplasm] + 3 Menaquinone 8 [cytosol] + Ammonium [periplasm]. Ammonia-forming cytochrome c nitrite reductase, periplasmic (Menaquinol), periplasmatic, no gene assigned.
- Hydrogen [cytosol] + 2 H+ [cytosol] + Menaquinone 8 [cytosol] => 2 H+ [periplasm] + Menaquinol 8 [cytosol]. Hydrogenase (menaquinone8: 2 protons), periplasmatic, no gene assigned.
- 4 H+ [cytosol] + Menaquinol 8 [cytosol] + 0.5 O2 [cytosol] => H2O [cytosol] + 4 H+ [periplasm] + Menaquinone 8 [cytosol]. Cytochrome oxidase, proton pump (Menaquinol), periplasmatic, no gene assigned.
- H+ + Menaquinone 8 + NADH => Menaquinol 8 + NAD+ in the cytosol. NADH dehydrogenase (menaquinone-8 & 0 protons) (EC 1.6.5.3), encoded by SEEM867_RS11560 or WP_000211053.1.
- 2 H+ [cytosol] + Menaquinol 8 [cytosol] + 0.5 O2 [cytosol] => H2O [cytosol] + 2 H+ [periplasm] + Menaquinone 8 [cytosol]. cytochrome oxidase bd (menaquinol-8: 2 protons), periplasmatic, no gene assigned.
- Dimethyl sulfoxide + Menaquinol 8 => Dimethyl sulfide + H2O + Menaquinone 8 in the cytosol. Dimethyl sulfoxide reductase (Menaquinol 8) (EC 1.8.5.3), encoded by (SEEM867_RS14530 or SEEM867_RS13400 or SEEM867_RS12580) and (SEEM867_RS14520 or SEEM867_RS13390 or SEEM867_RS12590) and (SEEM867_RS13395 or SEEM867_RS14525).
- Dimethyl sulfoxide [periplasm] + Menaquinol 8 [cytosol] => Dimethyl sulfide [periplasm] + H2O [periplasm] + Menaquinone 8 [cytosol]. Dimethyl sulfoxide reductase (Menaquinol), periplasmatic, no gene assigned.
- 2 H+ [cytosol] + Menaquinol 8 [cytosol] + Nitrate [cytosol] => H2O [cytosol] + 2 H+ [periplasm] + Menaquinone 8 [cytosol] + Nitrite [cytosol]. Nitrate reductase (Menaquinol-8), periplasmatic, no gene assigned.
- Menaquinol 8 [cytosol] + Nitrate [periplasm] => H2O [periplasm] + Menaquinone 8 [cytosol] + Nitrite [periplasm]. Respiratory nitrate reductase, periplasmic (Menaquinol), periplasmatic, no gene assigned.
- 2 H+ [periplasm] + Nitrite [periplasm] + 3 Ubiquinol-8 [cytosol] => 2 H2O [periplasm] + Ammonium [periplasm] + 3 Ubiquinone-8 [cytosol]. Ammonia-forming cytochrome c nitrite reductase, periplasmic (Ubiquinol), periplasmatic, no gene assigned.
- H+ + Menaquinol 8 + Trimethylamine N-oxide => H2O + Menaquinone 8 + trimethylamine in the cytosol. Trimethylamine N-oxide reductase (menaquinol 8) (EC 1.6.6.9), encoded by (SEEM867_RS12580 or SEEM867_RS14530 or SEEM867_RS13400) and (SEEM867_RS13395 or SEEM867_RS14525) and (SEEM867_RS14520 or SEEM867_RS13390 or SEEM867_RS12590).
- H+ [periplasm] + Menaquinol 8 [cytosol] + Trimethylamine N-oxide [periplasm] => H2O [periplasm] + Menaquinone 8 [cytosol] + trimethylamine [periplasm]. Trimethylamine N-oxide reductase menaquinol 8 (extracellular) irreversible, periplasmatic, no gene assigned.
- 2-Demethylmenaquinol 8 [cytosol] + H+ [periplasm] + Trimethylamine N-oxide [periplasm] <=> 2-Demethylmenaquinone 8 [cytosol] + H2O [periplasm] + trimethylamine [periplasm]. Trimethylamine N-oxide reductase demethylmenaquinol 8 (extracellular), periplasmatic, no gene assigned.
- 2-Demethylmenaquinone 8 + Hydrogen => 2-Demethylmenaquinol 8 in the cytosol. Hydrogenase (Demethylmenaquinone-8: 2 protons) (EC 1.12.99.6), encoded by (SEEM867_RS08135 or SEEM867_RS09845 or SEEM867_RS03835) and (SEEM867_RS03840 or SEEM867_RS08150).
- 2-Demethylmenaquinol 8 + Dimethyl sulfoxide => 2-Demethylmenaquinone 8 + Dimethyl sulfide + H2O in the cytosol. Dimethyl sulfoxide reductase (Demethylmenaquinol 8) (EC 1.8.5.3), encoded by (SEEM867_RS13390 or SEEM867_RS14520 or SEEM867_RS12590) and (SEEM867_RS14525 or SEEM867_RS13395) and (SEEM867_RS12580 or SEEM867_RS13400 or SEEM867_RS14530).
- 2-Demethylmenaquinone 8 + H+ + NADH => 2-Demethylmenaquinol 8 + NAD+ in the cytosol. NADH dehydrogenase (demethylmenaquinone-8 & 0 protons) (EC 1.6.5.3), encoded by SEEM867_RS11560 or WP_000211053.1.
- 2-Demethylmenaquinol 8 [cytosol] + Dimethyl sulfoxide [periplasm] => 2-Demethylmenaquinone 8 [cytosol] + Dimethyl sulfide [periplasm] + H2O [periplasm]. Dimethyl sulfoxide reductase (2-demethylmenaquinone), periplasmatic, no gene assigned.
- 2-Demethylmenaquinol 8 + H+ + Trimethylamine N-oxide => 2-Demethylmenaquinone 8 + H2O + trimethylamine in the cytosol. Trimethylamine N-oxide reductase (demethylmenaquinol 8) (EC 1.6.6.9), encoded by (SEEM867_RS12580 or SEEM867_RS14530 or SEEM867_RS13400) and (SEEM867_RS13395 or SEEM867_RS14525) and (SEEM867_RS12590 or SEEM867_RS13390 or SEEM867_RS14520).
- Glycerol 3-phosphate + Chinone <=> Dihydroxyacetone phosphate + Hydroquinone in the cytosol. sn-glycerol 3-phosphate:quinone oxidoreductase, encoded by WP_000448178.1.